Oxidative Phosphorylation in an organism or community that the file does not name
Subsystem of (iAF692.split)-(conset1)-(minset1)-(8.0) (SystemsBioinformatics/cbmpy), a genome-scale metabolic model of an organism or community that the file does not name. It holds 4 reactions and 20 genes.
The model file names no subsystems; reactions are grouped by the subsystem or pathway that their identifiers have in BiGG, VMH, KEGG or MetaCyc, so a group may be only a fragment of its pathway.

1. Calcium transport via ABC system (CA2abc), EC 3.6.3, 3.6.3.8
   ATP [cytosol] + Calcium [extracellular space] + H2O [cytosol] → ADP [cytosol] + Calcium [cytosol] + H+ [cytosol] + Phosphate [cytosol]
   Genes: Mbar_A0500 or Mbar_A0406

2. Nitrite Reductase (NADH) (NTRIR2x), EC 1.7.1.15, 1.7.1.4
   5 H+ + 3 NADH + Nitrite → 2 H2O + 3 NAD+ + Ammonium  (cytosol)
   Genes: Mbar_A1597 or Mbar_A3664

3. Thioredoxin reductase (NADPH) (TRDR), EC 1.6.4.5, 1.8.1.9
   H+ + NADPH + Oxidized thioredoxin → NADP+ + Reduced thioredoxin  (cytosol)
   Genes: Mbar_A2898 or Mbar_A2310 or Mbar_A0633

4. ATP synthase (four protons for one ATP) (ATPS4r), EC 3.6.3.14
   ADP [cytosol] + 4 H+ [extracellular space] + Phosphate [cytosol] ⇌ ATP [cytosol] + H2O [cytosol] + 3 H+ [cytosol]
   Genes: Mbar_A0392 and (Mbar_A0390 or Mbar_A0378) and (Mbar_A0391 or Mbar_A0379) and Mbar_A0385 and Mbar_A0384 and Mbar_A0389 and (Mbar_A3102 or Mbar_A0386) and Mbar_A0387 and (Mbar_A3101 or Mbar_A0388)

Genes: Mbar_A0500, Mbar_A0406, Mbar_A1597, Mbar_A3664, Mbar_A2898, Mbar_A2310, Mbar_A0633, Mbar_A0392, Mbar_A0390, Mbar_A0378, Mbar_A0391, Mbar_A0379, Mbar_A0385, Mbar_A0384, Mbar_A0389, Mbar_A3102, Mbar_A0386, Mbar_A0387, Mbar_A3101, Mbar_A0388